A KEGG organism pathway
Organism: Burkholderia multivorans ATCC BAA-247 (Prokaryotes > Bacteria > Betaproteobacteria > Burkholderia)
Genes are placed on KEGG's reference pathway by orthology. The organism may not use every step.

Reactions
- Androstenedione => Androsta-1,4-diene-3,17-dione. Androstenedione + Acceptor <=> Androsta-1,4-diene-3,17-dione + Reduced acceptor (R09884, EC 1.3.99.4). Catalysed by 3-oxosteroid 1-dehydrogenase: NP80_3988.
- 5-Androstene-3,17-dione <=> Androstenedione (R09955, EC 5.3.3.1). Catalysed by steroid Delta-isomerase: NP80_3306.

The pathway described above: Steroid degradation - Burkholderia multivorans ATCC BAA-247
KEGG pathway bmul00984
Class: Metabolism > Xenobiotics biodegradation and metabolism
